Lactobacillus acidophilus ATCC 4796 (Tjmoutinho/Lactobacillus): Anthocyanin biosynthesis
Organism: Lactobacillus acidophilus ATCC 4796
6 reactions and 1 gene.
The model file names no subsystems; reactions are grouped by the subsystem or pathway that their identifiers have in BiGG, VMH, KEGG or MetaCyc, so a group may be only a fragment of its pathway.

reaction | equation | compartment | EC | gene rule | PMID
rxn07670_c: hydroxycinnamoyl-CoA:anthocyanidin 3,5-diglucoside 5-O-glucoside-6'''-O-hydroxycinnamoyltransferase | 4-Coumaroyl-CoA + Pelargonin <=> CoA + Pelargonidin 3-O-beta-D-glucoside 5-O-(6-coumaroyl-beta-D-glucoside) | cytosol | 2.3.1.153 | 525306_._3_._peg_._1309 | -
rxn07721_c: hydroxycinnamoyl-CoA:anthocyanidin 3,5-diglucoside 5-O-glucoside-6'''-O-hydroxycinnamoyltransferase | Caffeoyl-CoA + Cyanin <=> CoA + Cyanidin 3-glucoside 5-caffeoylglucoside | cytosol | 2.3.1.153 | 525306_._3_._peg_._1309 | -
rxn07734_c: hydroxycinnamoyl-CoA:anthocyanidin 3,5-diglucoside 5-O-glucoside-6'''-O-hydroxycinnamoyltransferase | Caffeoyl-CoA + Delphin <=> CoA + Delphinidin 3-glucoside 5-caffoyl-glucoside | cytosol | 2.3.1.153 | 525306_._3_._peg_._1309 | -
rxn07673_c: hydroxycinnamoyl-CoA:anthocyanidin 3,5-diglucoside 5-O-glucoside-6'''-O-hydroxycinnamoyltransferase | 4-Coumaroyl-CoA + Delphin <=> CoA + Delphinidin 3-O-beta-D-glucoside 5-O-(6-coumaroyl-beta-D-glucoside) | cytosol | 2.3.1.153 | 525306_._3_._peg_._1309 | -
rxn07720_c: hydroxycinnamoyl-CoA:anthocyanidin 3,5-diglucoside 5-O-glucoside-6'''-O-hydroxycinnamoyltransferase | Caffeoyl-CoA + Pelargonin <=> CoA + Pelargonidin 3-glucoside 5-caffeoylglucoside | cytosol | 2.3.1.153 | 525306_._3_._peg_._1309 | -
rxn07672_c: hydroxycinnamoyl-CoA:anthocyanidin 3,5-diglucoside 5-O-glucoside-6'''-O-hydroxycinnamoyltransferase | 4-Coumaroyl-CoA + Cyanin <=> CoA + Cyanidin 3-O-beta-D-glucoside 5-O-(6-coumaroyl-beta-D-glucoside) | cytosol | 2.3.1.153 | 525306_._3_._peg_._1309 | -